Selenocompound metabolism in Aggregatibacter actinomycetemcomitans serotype C (strain D11S-1)
Subsystem of Path2Models BMID000000141906, a genome-scale metabolic model of Aggregatibacter actinomycetemcomitans serotype C (strain D11S-1). It holds 9 reactions and 14 genes.
The model assigns no subsystems; reactions are grouped by the KEGG pathway of their KEGG reaction, so a group may be only a fragment of its pathway. Arrows are two-way because the pipeline did not curate directions.

1. Hydrogen selenide:NADP+ oxidoreductase, EC 1.8.1.2, 1.8.1.9
   2 H(+) + 3 H2O + 3 NADP(+) + hydrogen selenide ⇌ 5 H(+) + selenous acid + 3 NADPH  (intracellular)
   Genes: D11S_1684

2. ATP:selenide, water phosphotransferase, EC 2.7.9.3
   H2O + ATP + hydrogen selenide ⇌ H(+) + selenophosphate + AMP + phosphate  (intracellular)
   Genes: D11S_1213 or MetaCyc_GJBF_1212_MONOMER

3. selenophosphate:L-seryl-tRNASec selenium transferase, EC 2.9.1.1
   H(+) + phosphate + L-selenocysteinyl-tRNA(Sec) ⇌ selenophosphate + L-seryl-tRNA(Sec)  (intracellular)
   Genes: D11S_0743 or MetaCyc_GJBF_743_MONOMER

4. Selenomethionine:tRNAMet ligase (AMP-forming), EC 6.1.1.10
   diphosphate(3-) + AMP + Sem-tRNA(Met) ⇌ L-selenomethionine + ATP + tRNA(Met)  (intracellular)
   Genes: D11S_0872

5. 5-methyltetrahydropteroyltri-L-glutamate:L-selenohomocysteine Se-methyltransferase, EC 2.1.1.13, 2.1.1.14
   5 H(+) + L-selenomethionine + tetrahydropteroyltri-L-glutamate(4-) ⇌ 5 H(+) + selenohomocysteine + 5-methyltetrahydropteroyltri-L-glutamate(4-)  (intracellular)
   Genes: D11S_1636 or MetaCyc_GJBF_1633_MONOMER

6. Selenocystathionine L-homocysteine-lyase (deaminating), EC 4.4.1.8
   2 H(+) + NH4(+) + pyruvate + selenohomocysteine ⇌ 2 H(+) + L-selenocystathionine + H2O  (intracellular)
   Genes: D11S_0342 or D11S_0917 or MetaCyc_GJBF_887_MONOMER or MetaCyc_GJBF_917_MONOMER or MetaCyc_GJBF_1176_MONOMER

7. O-phosphorylhomoserine:selenocysteine Se-(3-amino-3-carboxypropyl)transferase, EC 2.5.1.-, 2.5.1.48
   H(+) + O-phosphonato-L-homoserine(2-) + L-selenocysteine zwitterion ⇌ H(+) + L-selenocystathionine + phosphate  (intracellular)
   Genes: D11S_1900

8. O4-succinyl-L-homoserine:L-selenocysteine Se-(3-amino-3-carboxypropyl)transferase, EC 2.5.1.48
   H(+) + L-selenocystathionine + succinate(2-) ⇌ L-selenocysteine zwitterion + O-succinyl-L-homoserinate(1-)  (intracellular)
   Genes: D11S_1900

9. methaneselenol:NADP+ oxidoreductase, EC 1.8.1.9
   2 H2O + 2 NADP(+) + methylselenol ⇌ 2 H(+) + Methylselenic acid + 2 NADPH  (intracellular)
   Genes: D11S_1684

Genes: D11S_1684, D11S_1213, MetaCyc_GJBF_1212_MONOMER, D11S_0872, D11S_1900, D11S_0743, MetaCyc_GJBF_743_MONOMER, D11S_0342, D11S_0917, MetaCyc_GJBF_887_MONOMER, MetaCyc_GJBF_917_MONOMER, MetaCyc_GJBF_1176_MONOMER, D11S_1636, MetaCyc_GJBF_1633_MONOMER